Selenoamino acid metabolism in Bacillus atrophaeus C89
Subsystem of AGORA2 Bacillus atrophaeus C89, a genome-scale metabolic model of Bacillus atrophaeus C89, version 2.01. It holds 4 reactions and 14 genes.

- H2O + selenomethionine <-> 2-Oxobutanoate + Methaneselenol + Ammonium in the cytosol. Cystathionine Gamma-Lyase (EC 4.4.1.1), encoded by 334727.3.412.peg.
- H2O + Se-Adenosylselenohomocysteine -> Adenosine + Selenohomocysteine in the cytosol. Se-Adenosylselenohomocysteine Hydrolase (EC 3.3.1.1), encoded by WP_003327129.1 or WP_003327145.1 or WP_003325058.1 or AAHT65_RS06580 [WP_003328096.1] or WP_003326602.1.
- Selenohomocysteine + L-serine -> H2O + Selenocystathionine in the cytosol. Selanocystathionine Beta-Synthase (EC 4.2.1.22), encoded by UY9_RS01905.
- Selenophosphate + L-Seryl-tRNA(Sec) -> H+ + phosphate + L-Selenocysteinyl-tRNA(Sec) in the cytosol. selenocysteine synthase (EC 2.9.1.1), encoded by WP_003327933.1 or WP_003325051.1 or WP_003325767.1 or UY9_RS09490 or UY9_RS00650 or WP_003326908.1 or UY9_RS04670.

Genes: 334727.3.412.peg, WP_003327129.1, WP_003327145.1, WP_003325058.1, AAHT65_RS06580, WP_003326602.1, WP_003327933.1, WP_003325051.1, WP_003325767.1, UY9_RS09490, UY9_RS00650, WP_003326908.1, UY9_RS04670, UY9_RS01905